Fatty acid biosynthesis in Akkermansia muciniphila (metagenomic species pangenome msp_0025)
Subsystem of Gut microbiome atlas model msp_0025, a genome-scale metabolic model of Akkermansia muciniphila (metagenomic species pangenome msp_0025). It holds 47 reactions.
The model file names no subsystems; reactions are grouped by the subsystem or pathway that their identifiers have in BiGG, VMH, KEGG or MetaCyc, so a group may be only a fragment of its pathway.

- ATP + Acetyl-CoA + H2CO3 ⇌ ADP + Phosphate + H+ + Malonyl-CoA in the cytosol. Acetyl-CoA:carbon-dioxide ligase (ADP-forming) (EC 6.4.1.2), no gene assigned.
- Malonyl-CoA + ACP ⇌ CoA + Malonyl-acyl-carrierprotein- in the cytosol. malonyl-ACP:[acyl-carrier-protein] transferase (EC 2.3.1.0, 2.3.1.39, 2.3.1.85, 2.3.1.86), no gene assigned.
- H+ + Octanoyl-ACP + Malonyl-acyl-carrierprotein- → CO2 + 3-oxodecanoyl-acp + ACP in the cytosol. Octanoyl-[acyl-carrier protein]:malonyl-[acyl-carrier-protein] (EC 2.3.1.41, 2.3.1.85, 2.3.1.86, 2.3.1.179, 2.3.1.180), no gene assigned.
- NADPH + H+ + 3-oxodecanoyl-acp → NADP + (R)-3-Hydroxydecanoyl-[acyl-carrier protein] in the cytosol. (3R)-3-Hydroxydecanoyl-[acyl-carrier-protein]:NADP+ oxidoreductase (EC 1.1.1.100, 2.3.1.85, 2.3.1.86), no gene assigned.
- (R)-3-Hydroxydecanoyl-[acyl-carrier protein] ⇌ H2O + (2E)-Decenoyl-[acp] in the cytosol. (3R)-3-Hydroxybutanoyl-[acyl-carrier-protein] hydro-lyase (EC 2.3.1.85, 2.3.1.86, 4.2.1.58, 4.2.1.60, 4.2.1.61), no gene assigned.
- NADH + H+ + (2E)-Decenoyl-[acp] → NAD + Decanoyl-ACP in the cytosol. Decanoyl-[acyl-carrier protein]:malonyl-CoA (EC 1.3.1.9, 2.3.1.86), no gene assigned.
- H+ + Decanoyl-ACP + Malonyl-acyl-carrierprotein- → CO2 + 3-oxododecanoyl-acp + ACP in the cytosol. Decanoyl-[acyl-carrier protein]:malonyl-[acyl-carrier-protein] (EC 2.3.1.41, 2.3.1.85, 2.3.1.86, 2.3.1.179, 2.3.1.180), no gene assigned.
- NADPH + H+ + 3-oxododecanoyl-acp → NADP + D-3-Hydroxydodecanoyl-[acp] in the cytosol. (3R)-3-Hydroxydodecanoyl-[acyl-carrier-protein]:NADP+ oxidoreductase (EC 1.1.1.100, 2.3.1.85, 2.3.1.86), no gene assigned.
- D-3-Hydroxydodecanoyl-[acp] ⇌ H2O + (2E)-Dodecenoyl-[acp] in the cytosol. (3R)-3-Hydroxybutanoyl-[acyl-carrier-protein] hydro-lyase (EC 2.3.1.85, 2.3.1.86, 4.2.1.58, 4.2.1.60, 4.2.1.61), no gene assigned.
- NADH + H+ + (2E)-Dodecenoyl-[acp] → NAD + Dodecanoyl-ACP in the cytosol. Dodecanoyl-[acyl-carrier protein]:malonyl-CoA (EC 1.3.1.9, 2.3.1.86), no gene assigned.
- H+ + Dodecanoyl-ACP + Malonyl-acyl-carrierprotein- → CO2 + 3-oxotetradecanoyl-acp + ACP in the cytosol. dodecanoyl-[acyl-carrier-protein]:malonyl-[acyl-carrier-protein] (EC 2.3.1.41, 2.3.1.85, 2.3.1.86, 2.3.1.179, 2.3.1.180), no gene assigned.
- NADPH + H+ + 3-oxotetradecanoyl-acp → NADP + HMA in the cytosol. (3R)-3-Hydroxytetradecanoyl-[acyl-carrier-protein]:NADP+ (EC 1.1.1.100, 2.3.1.85, 2.3.1.86), no gene assigned.
- HMA ⇌ H2O + (2E)-Tetradecenoyl-[acp] in the cytosol. (3R)-3-Hydroxypalmitoyl-[acyl-carrier-protein] hydro-lyase (EC 2.3.1.85, 2.3.1.86, 4.2.1.61), no gene assigned.
- NADH + H+ + (2E)-Tetradecenoyl-[acp] → NAD + Myristoyl-ACP in the cytosol. Tetradecanoyl-[acyl-carrier protein]:malonyl-CoA (EC 1.3.1.9, 2.3.1.86), no gene assigned.
- H+ + Myristoyl-ACP + Malonyl-acyl-carrierprotein- → CO2 + 3-oxohexadecanoyl-acp + ACP in the cytosol. Tetradecanoyl-[acyl-carrier protein]:malonyl-[acyl-carrier-protein] (EC 2.3.1.41, 2.3.1.85, 2.3.1.86, 2.3.1.179, 2.3.1.180), no gene assigned.
- NADPH + H+ + 3-oxohexadecanoyl-acp → NADP + R-3-hydroxypalmitoyl-acyl-carrierprotein- in the cytosol. (3R)-3-Hydroxypalmitoyl-[acyl-carrier-protein]:NADP+ oxidoreductase (EC 1.1.1.100, 2.3.1.85, 2.3.1.86), no gene assigned.
- R-3-hydroxypalmitoyl-acyl-carrierprotein- ⇌ H2O + (2E)-Hexadecenoyl-[acp] in the cytosol. (3R)-3-Hydroxypalmitoyl-[acyl-carrier-protein] hydro-lyase (EC 2.3.1.85, 2.3.1.86, 4.2.1.61), no gene assigned.
- NADH + H+ + (2E)-Hexadecenoyl-[acp] → NAD + hexadecanoyl-acp in the cytosol. Hexadecanoyl-[acyl-carrier protein]:malonyl-CoA (EC 1.3.1.9, 2.3.1.86), no gene assigned.
- H2O + hexadecanoyl-acp → H+ + Palmitate + ACP in the cytosol. Oleoyl-[acyl-carrier-protein] hydrolase (EC 2.3.1.85, 3.1.2.14), no gene assigned.
- ATP + CoA + H+ + Palmitate → PPi + AMP + Palmitoyl-CoA in the cytosol. Palmitate:CoA ligase (AMP-forming) (EC 6.2.1.3), no gene assigned.
- NADPH + H+ + (2E)-Hexadecenoyl-[acp] → NADP + hexadecanoyl-acp in the cytosol. Hexadecanoyl-[acyl-carrier protein:malonyl-CoA (EC 1.3.1.10, 2.3.1.85), no gene assigned.
- H2O + Myristoyl-ACP → H+ + Myristic acid + ACP in the cytosol. fatty-acyl-ACP hydrolase (EC 3.1.2.14), no gene assigned.
- NADPH + H+ + (2E)-Tetradecenoyl-[acp] → NADP + Myristoyl-ACP in the cytosol. Tetradecanoyl-[acyl-carrier protein]:malonyl-CoA (EC 1.3.1.10, 2.3.1.85), no gene assigned.
- H2O + Dodecanoyl-ACP → H+ + ddca + ACP in the cytosol. Dodecanoyl-[acyl-carrier-protein] hydrolase (EC 3.1.2.21, 3.1.2.14), no gene assigned.
- NADPH + H+ + (2E)-Dodecenoyl-[acp] → NADP + Dodecanoyl-ACP in the cytosol. Dodecanoyl-[acyl-carrier protein]: malonyl-CoA (EC 1.3.1.10, 2.3.1.85), no gene assigned.
- H2O + Decanoyl-ACP → H+ + Decanoate + ACP in the cytosol. fatty-acyl-ACP hydrolase (EC 3.1.2.14, 3.1.2.-), no gene assigned.
- NADPH + H+ + (2E)-Decenoyl-[acp] → NADP + Decanoyl-ACP in the cytosol. Decanoyl-[acyl-carrier protein]:malonyl-CoA (EC 1.3.1.10, 2.3.1.85), no gene assigned.
- H+ + Butyryl-ACP + Malonyl-acyl-carrierprotein- → CO2 + 3-Oxohexanoyl-[acp] + ACP in the cytosol. butyryl-[acyl-carrier protein]:malonyl-[acyl-carrier-protein] (EC 2.3.1.41, 2.3.1.85, 2.3.1.86, 2.3.1.179, 2.3.1.180), no gene assigned.
- NADPH + H+ + 3-Oxohexanoyl-[acp] → NADP + D-3-Hydroxyhexanoyl-[acp] in the cytosol. (3R)-3-Hydroxyhexanoyl-[acyl-carrier-protein]:NADP+ oxidoreductase (EC 1.1.1.100, 2.3.1.85, 2.3.1.86), no gene assigned.
- D-3-Hydroxyhexanoyl-[acp] ⇌ H2O + (2E)-Hexenoyl-[acp] in the cytosol. (3R)-3-Hydroxybutanoyl-[acyl-carrier-protein] hydro-lyase (EC 2.3.1.85, 2.3.1.86, 4.2.1.58), no gene assigned.
- NADH + H+ + (2E)-Hexenoyl-[acp] → NAD + Hexanoyl-ACP in the cytosol. Hexanoyl-[acyl-carrier protein]:malonyl-CoA (EC 1.3.1.9, 2.3.1.86), no gene assigned.
- H+ + Hexanoyl-ACP + Malonyl-acyl-carrierprotein- → CO2 + 3-oxooctanoyl-acp + ACP in the cytosol. hexanoyl-[acyl-carrier protein]:malonyl-[acyl-carrier-protein] (EC 2.3.1.41, 2.3.1.85, 2.3.1.86, 2.3.1.179, 2.3.1.180), no gene assigned.
- NADPH + H+ + 3-oxooctanoyl-acp → NADP + (R)-3-Hydroxyoctanoyl-[acyl-carrier protein] in the cytosol. (3R)-3-Hydroxyoctanoyl-[acyl-carrier-protein]:NADP+ oxidoreductase (EC 1.1.1.100, 2.3.1.85, 2.3.1.86), no gene assigned.
- (R)-3-Hydroxyoctanoyl-[acyl-carrier protein] ⇌ H2O + (2E)-Octenoyl-[acp] in the cytosol. (3R)-3-Hydroxybutanoyl-[acyl-carrier-protein] hydro-lyase (EC 2.3.1.85, 2.3.1.86, 4.2.1.58, 4.2.1.59, 4.2.1.61), no gene assigned.
- NADH + H+ + (2E)-Octenoyl-[acp] → NAD + Octanoyl-ACP in the cytosol. Octanoyl-[acyl-carrier protein]:malonyl-CoA (EC 1.3.1.9, 2.3.1.86), no gene assigned.
- H2O + Octanoyl-ACP → H+ + octanoate + ACP in the cytosol. fatty-acyl-ACP hydrolase (EC 3.1.2.14, 3.1.2.-), no gene assigned.
- NADPH + H+ + (2E)-Octenoyl-[acp] → NADP + Octanoyl-ACP in the cytosol. Octanoyl-[acyl-carrier protein]:malonyl-CoA (EC 1.3.1.10, 2.3.1.85), no gene assigned.
- NADPH + H+ + (2E)-Hexenoyl-[acp] → NADP + Hexanoyl-ACP in the cytosol. Hexanoyl-[acyl-carrier protein]:oxoacyl- and enoyl-reducing and (EC 1.3.1.10, 2.3.1.85), no gene assigned.
- H+ + Malonyl-acyl-carrierprotein- + Acetyl-ACP → CO2 + Acetoacetyl-ACP + ACP in the cytosol. Acyl-[acyl-carrier-protein]:malonyl-[acyl-carrier-protein] (EC 2.3.1.41, 2.3.1.85, 2.3.1.86, 2.3.1.179, 2.3.1.180), no gene assigned.
- NADP + (R)-3-Hydroxybutanoyl-[acyl-carrier protein] ⇌ NADPH + H+ + Acetoacetyl-ACP in the cytosol. (3R)-3-Hydroxybutanoyl-[acyl-carrier protein]:NADP+ oxidoreductase (EC 1.1.1.100, 2.3.1.85, 2.3.1.86), no gene assigned.
- (R)-3-Hydroxybutanoyl-[acyl-carrier protein] ⇌ H2O + But-2-enoyl-[acyl-carrier protein] in the cytosol. (3R)-3-Hydroxybutanoyl-[acyl-carrier-protein] hydro-lyase (EC 4.2.1.58), no gene assigned.
- NADH + H+ + But-2-enoyl-[acyl-carrier protein] → NAD + Butyryl-ACP in the cytosol. Butyryl-[acyl-carrier protein]:malonyl-CoA (EC 1.3.1.9, 2.3.1.86), no gene assigned.
- NADPH + H+ + But-2-enoyl-[acyl-carrier protein] → NADP + Butyryl-ACP in the cytosol. Butyryl-[acyl-carrier protein]:malonyl-CoA (EC 1.3.1.10), no gene assigned.
- H2O + Octadecenoyl-ACP → H+ + Oleate + ACP in the cytosol. Oleoyl-[acyl-carrier-protein] hydrolase (EC 3.1.2.14), no gene assigned.
- NADPH + H+ + 3-Oxostearoyl-[acp] → NADP + 3-Hydroxystearoyl-[acp] in the cytosol. 3oxoacyl-acp reductase (c18:0) (EC 1.1.1.100), no gene assigned.
- NADH + H+ + (2E)-Octadecenoyl-[acp] → NAD + Stearoyl-[acyl-carrier protein] in the cytosol. rxn07579 (EC 1.3.1.-), no gene assigned.
- H2O + Octadecanoyl-ACP → H+ + ocdca + ACP in the cytosol. fatty-acyl-ACP hydrolase (EC 3.1.2.14), no gene assigned.